glycolysis IV (plant cytosol) in [Clostridium] innocuum
Subsystem of I46 (AGStecher/OMM12-Resource), a genome-scale metabolic model of [Clostridium] innocuum. It holds 36 reactions and 12 genes.

1. 2-phospho-D-glycerate hydro-lyase (phosphoenolpyruvate-forming) (rxn00459_c0), EC 4.2.1.11
   2-Phospho-D-glycerate <=> H2O + Phosphoenolpyruvate  (cytosol)
   Genes: QQR24979_1

2. ATP:pyruvate 2-O-phosphotransferase (rxn00148_c0), EC 2.7.1.40
   H+ + ADP + Phosphoenolpyruvate => Pyruvate + ATP  (cytosol)
   Genes: QQR26883_1

3. GTP:pyruvate 2-O-phosphotransferase (rxn00304_c0), EC 2.7.1.40
   H+ + Phosphoenolpyruvate + GDP => Pyruvate + GTP  (cytosol)
   Genes: QQR26883_1

4. CTP:pyruvate 2-O-phosphotransferase (rxn00411_c0), EC 2.7.1.40
   H+ + Phosphoenolpyruvate + CDP => Pyruvate + CTP  (cytosol)
   Genes: QQR26883_1

5. CTP:D-fructose-6-phosphate 1-phosphotransferase (rxn00554_c0), EC 2.7.1.11
   CTP + D-fructose-6-phosphate => H+ + CDP + D-fructose-1,6-bisphosphate  (cytosol)
   Genes: QQR26884_1

6. D-fructose-1,6-bisphosphate D-glyceraldehyde-3-phosphate-lyase (glycerone-phosphate-forming) (rxn00786_c0), EC 4.1.2.13, 4.1.2.7
   D-fructose-1,6-bisphosphate <=> Glycerone-phosphate + Glyceraldehyde3-phosphate  (cytosol)
   Genes: QQR26000_1 or QQR28087_1

7. D-glyceraldehyde-3-phosphate aldose-ketose-isomerase (rxn00747_c0), EC 5.3.1.1
   Glyceraldehyde3-phosphate <=> Glycerone-phosphate  (cytosol)
   Genes: QQR27781_1

8. Sedoheptulose 1,7-bisphosphate D-glyceraldehyde-3-phosphate-lyase (rxn01334_c0), EC 4.1.2.13, 4.1.2.7
   Sedoheptulose 1,7-bisphosphate <=> Glycerone-phosphate + D-Erythrose4-phosphate  (cytosol)
   Genes: QQR26000_1 or QQR28087_1

9. D-Fructose 1-phosphate D-glyceraldehyde-3-phosphate-lyase (rxn01870_c0), EC 4.1.2.13, 4.1.2.7
   D-fructose-1-phosphate <=> Glycerone-phosphate + D-Glyceraldehyde  (cytosol)
   Genes: QQR26000_1 or QQR28087_1

10. beta-D-fructose-1,6-bisphosphate D-glyceraldehyde-3-phosphate-lyase (glycerone-phosphate-forming) (rxn15116_c0), EC 4.1.2.13, 4.1.2.7
   1,6-di-O-phosphonato-beta-D-fructofuranose <=> Glycerone-phosphate + Glyceraldehyde3-phosphate  (cytosol)
   Genes: QQR26000_1 or QQR28087_1

11. D-Glyceraldehyde-3-phosphate:NAD+ oxidoreductase(phosphorylating) (rxn00781_c0), EC 1.2.1.12
   Phosphate + NAD + Glyceraldehyde3-phosphate <=> H+ + NADH + 1,3-Bisphospho-D-glycerate  (cytosol)
   Genes: QQR24967_1

12. ATP:3-phospho-D-glycerate 1-phosphotransferase (rxn01100_c0), EC 2.7.2.3
   ATP + 3-Phosphoglycerate <=> ADP + 1,3-Bisphospho-D-glycerate  (cytosol)
   Genes: QQR27782_1

13. CTP:Sedoheptulose 7-phosphate 1-phosphotransferase (rxn01346_c0), EC 2.7.1.11
   CTP + Sedoheptulose7-phosphate => H+ + CDP + Sedoheptulose 1,7-bisphosphate  (cytosol)
   Genes: QQR26884_1

14. CTP:D-Tagatose 6-phosphate 1-phosphotransferase (rxn02315_c0), EC 2.7.1.11
   CTP + D-Tagatose 6-phosphate => H+ + CDP + D-Tagatose 1,6-biphosphate  (cytosol)
   Genes: QQR26884_1

15. CTP:D-fructose-6-phosphate 1-phosphotransferase (rxn15063_c0), EC 2.7.1.11
   CTP + 6-O-phosphonato-beta-D-fructofuranose => H+ + CDP + 1,6-di-O-phosphonato-beta-D-fructofuranose  (cytosol)
   Genes: QQR26884_1

16. UTP:pyruvate 2-O-phosphotransferase (rxn00460_c0), EC 2.7.1.40
   H+ + UDP + Phosphoenolpyruvate => Pyruvate + UTP  (cytosol)
   Genes: QQR26883_1

17. UTP:D-fructose-6-phosphate 1-phosphotransferase (rxn00556_c0), EC 2.7.1.11
   UTP + D-fructose-6-phosphate => H+ + UDP + D-fructose-1,6-bisphosphate  (cytosol)
   Genes: QQR26884_1

18. UTP:Sedoheptulose 7-phosphate 1-phosphotransferase (rxn01347_c0), EC 2.7.1.11
   UTP + Sedoheptulose7-phosphate => H+ + UDP + Sedoheptulose 1,7-bisphosphate  (cytosol)
   Genes: QQR26884_1

19. UTP:D-Tagatose 6-phosphate 1-phosphotransferase (rxn02316_c0), EC 2.7.1.11
   UTP + D-Tagatose 6-phosphate => H+ + UDP + D-Tagatose 1,6-biphosphate  (cytosol)
   Genes: QQR26884_1

20. UTP:D-fructose-6-phosphate 1-phosphotransferase (rxn15065_c0), EC 2.7.1.11
   UTP + 6-O-phosphonato-beta-D-fructofuranose => H+ + UDP + 1,6-di-O-phosphonato-beta-D-fructofuranose  (cytosol)
   Genes: QQR26884_1

21. ITP:pyruvate 2-O-phosphotransferase (rxn00517_c0), EC 2.7.1.40
   H+ + Phosphoenolpyruvate + IDP => Pyruvate + ITP  (cytosol)
   Genes: QQR26883_1

22. ITP:D-fructose-6-phosphate 1-phosphotransferase (rxn00557_c0), EC 2.7.1.11
   ITP + D-fructose-6-phosphate => H+ + IDP + D-fructose-1,6-bisphosphate  (cytosol)
   Genes: QQR26884_1

23. ITP:Sedoheptulose 7-phosphate 1-phosphotransferase (rxn01348_c0), EC 2.7.1.11
   ITP + Sedoheptulose7-phosphate => H+ + IDP + Sedoheptulose 1,7-bisphosphate  (cytosol)
   Genes: QQR26884_1

24. ITP:D-Tagatose 6-phosphate 1-phosphotransferase (rxn02317_c0), EC 2.7.1.11
   ITP + D-Tagatose 6-phosphate => H+ + IDP + D-Tagatose 1,6-biphosphate  (cytosol)
   Genes: QQR26884_1

25. ITP:D-fructose-6-phosphate 1-phosphotransferase (rxn15066_c0), EC 2.7.1.11
   ITP + 6-O-phosphonato-beta-D-fructofuranose => H+ + IDP + 1,6-di-O-phosphonato-beta-D-fructofuranose  (cytosol)
   Genes: QQR26884_1

26. dATP:pyruvate 2-O-phosphotransferase (rxn00840_c0), EC 2.7.1.40
   H+ + Phosphoenolpyruvate + dADP => Pyruvate + dATP  (cytosol)
   Genes: QQR26883_1

27. dGTP:pyruvate 2-O-phosphotransferase (rxn01354_c0), EC 2.7.1.40
   H+ + Phosphoenolpyruvate + dGDP => Pyruvate + dGTP  (cytosol)
   Genes: QQR26883_1

28. NTP:pyruvate O2-phosphotransferase (rxn01667_c0), EC 2.7.1.40
   H+ + Phosphoenolpyruvate + NDP => Pyruvate + NTP  (cytosol)
   Genes: QQR26883_1

29. ATP:D-fructose-6-phosphate 1-phosphotransferase (rxn00545_c0), EC 2.7.1.11
   ATP + D-fructose-6-phosphate => H+ + ADP + D-fructose-1,6-bisphosphate  (cytosol)
   Genes: QQR26884_1

30. diphosphate:D-fructose-6-phosphate 1-phosphotransferase (rxn00551_c0), EC 2.7.1.90
   PPi + D-fructose-6-phosphate => Phosphate + H+ + D-fructose-1,6-bisphosphate  (cytosol)
   Genes: QQR27441_1

31. 2-Phospho-D-glycerate 2,3-phosphomutase (rxn01106_c0), EC 5.4.2.12
   2-Phospho-D-glycerate <=> 3-Phosphoglycerate  (cytosol)
   Genes: QQR24557_1 or QQR27014_1

32. ATP:Sedoheptulose 7-phosphate 1-phosphotransferase (rxn01343_c0), EC 2.7.1.11
   ATP + Sedoheptulose7-phosphate => H+ + ADP + Sedoheptulose 1,7-bisphosphate  (cytosol)
   Genes: QQR26884_1

33. ATP:D-tagatose-6-phosphate 1-phosphotransferase (rxn02314_c0), EC 2.7.1.144
   ATP + D-Tagatose 6-phosphate => H+ + ADP + D-Tagatose 1,6-biphosphate  (cytosol)
   Genes: QQR25222_1 or QQR26884_1

34. 3-Phospho-D-erythronate hydro-lyase (rxn02936_c0), EC 4.2.1.11
   3-Phospho-D-erythronate <=> H2O + Phosphoenol-4-deoxy-3-tetrulosonate  (cytosol)
   Genes: QQR24979_1

35. diphosphate:beta-D-fructose-6-phosphate 1-phosphotransferase (rxn15298_c0), EC 2.7.1.90
   PPi + 6-O-phosphonato-beta-D-fructofuranose => Phosphate + H+ + 1,6-di-O-phosphonato-beta-D-fructofuranose  (cytosol)
   Genes: QQR27441_1

36. ATP:D-fructose-6-phosphate 1-phosphotransferase (rxn15493_c0), EC 2.7.1.11
   ATP + 6-O-phosphonato-beta-D-fructofuranose => H+ + ADP + 1,6-di-O-phosphonato-beta-D-fructofuranose  (cytosol)
   Genes: QQR26884_1